Cardiolipin Biosynthesis CL(22:6(4Z,7Z,10Z,13Z,16Z,19Z)/18:2(9Z,12Z)/20:2(11Z,14Z)/18:1(9Z)) (SMP0325743)

Organism: Mus musculus
Category: Metabolite Pathway / Metabolic

Reactions among these elements:
1. Dihydroxyacetone phosphate + NADH => Glycerol 3-phosphate + NAD; catalysed by Glycerol-3-phosphate dehydrogenase [NAD(+)], cytoplasmic (Gpd1)
2. Docosahexaenoyl-CoA + Glycerol 3-phosphate => Coenzyme A + LysoPA(22:6(4Z,7Z,10Z,13Z,16Z,19Z)/0:0); catalysed by Glycerol-3-phosphate acyltransferase (Gpam)
3. LysoPA(22:6(4Z,7Z,10Z,13Z,16Z,19Z)/0:0) + Linoleoyl-CoA => PA(22:6(4Z,7Z,10Z,13Z,16Z,19Z)/18:2(9Z,12Z)) + Coenzyme A; catalysed by 1-Acyl-sn-glycerol-3-phosphate acyltransferase epsilon (Agpat5)
4. Cytidine triphosphate + PA(22:6(4Z,7Z,10Z,13Z,16Z,19Z)/18:2(9Z,12Z)) => Pyrophosphate + CDP-DG(22:6(4Z,7Z,10Z,13Z,16Z,19Z)/18:2(9Z,12Z)); catalysed by Phosphatidate cytidylyltransferase 2 (Cds2)
5. CDP-DG(22:6(4Z,7Z,10Z,13Z,16Z,19Z)/18:2(9Z,12Z)) + Glycerol 3-phosphate => PGP(22:6(4Z,7Z,10Z,13Z,16Z,19Z)/18:2(9Z,12Z)) + Cytidine monophosphate; catalysed by CDP-diacylglycerol--glycerol-3-phosphate 3-phosphatidyltransferase, mitochondrial (Pgs1)

Proteins:
Glycerol-3-phosphate dehydrogenase [NAD(+)], cytoplasmic (Gpd1, P13707); Glycerol-3-phosphate dehydrogenase [NAD(+)], cytoplasmic (Gpd1, Q5DTS5); 1-Acyl-sn-glycerol-3-phosphate acyltransferase epsilon (Agpat5, Q9D1E8); 1-acyl-sn-glycerol-3-phosphate acyltransferase epsilon (Agpat5, Q8CGN6); Phosphatidate cytidylyltransferase 2 (Cds2, Q99L43); Phosphatidate cytidylyltransferase 2 (Cds2, Q6NSU1); CDP-diacylglycerol--glycerol-3-phosphate 3-phosphatidyltransferase, mitochondrial (Pgs1, Q8BHF7); CDP-diacylglycerol--glycerol-3-phosphate 3-phosphatidyltransferase, mitochondrial (Pgs1, Q8R4R7); Phosphatidylglycerophosphatase and protein-tyrosine phosphatase 1 (Ptpmt1, Q66GT5); Phosphatidylglycerophosphatase and protein-tyrosine phosphatase 1 (Ptpmt1, Q9D622); Glycerol-3-phosphate acyltransferase; Cardiolipin synthase

Genes in the diagram:
Gpam, Crls1

Metabolites:
CDP-DG(22:6(4Z,7Z,10Z,13Z,16Z,19Z)/18:2(9Z,12Z)); Coenzyme A; Cytidine monophosphate; Cytidine triphosphate; Dihydroxyacetone phosphate; Docosahexaenoyl-CoA; Glycerol 3-phosphate; Hydrogen Ion; Linoleoyl-CoA; LysoPA(22:6(4Z,7Z,10Z,13Z,16Z,19Z)/0:0); NAD; NADH; PA(22:6(4Z,7Z,10Z,13Z,16Z,19Z)/18:2(9Z,12Z)); PG(16:0/16:0); PGP(22:6(4Z,7Z,10Z,13Z,16Z,19Z)/18:2(9Z,12Z)); Phosphate; Pyrophosphate; Water

Description:
Cardiolipin (CL) is an important component of the inner mitochondrial membrane where it constitutes about 20% of the total lipid composition. It is essential for the optimal function of numerous enzymes that are involved in mitochondrial energy metabolism (Wikipedia). Cardiolipin biosynthesis occurs mainly in the mitochondria, but there also exists an alternative synthesis route for CDP-diacylglycerol that takes place in the endoplasmic reticulum. This second route may supplement this pathway. All membrane-localized enzymes are coloured dark green in the image. First, dihydroxyacetone phosphate (or glycerone phosphate) from glycolysis is used by the cytosolic enzyme glycerol-3-phosphate dehydrogenase [NAD(+)] to synthesize sn-glycerol 3-phosphate. Second, the mitochondrial outer membrane enzyme glycerol-3-phosphate acyltransferase esterifies an acyl-group to the sn-1 position of sn-glycerol 3-phosphate to form 1-acyl-sn-glycerol 3-phosphate (lysophosphatidic acid or LPA). Third, the enzyme 1-acyl-sn-glycerol-3-phosphate acyltransferase converts LPA into phosphatidic acid (PA or 1,2-diacyl-sn-glycerol 3-phosphate) by esterifying an acyl-group to the sn-2 position of the glycerol backbone. PA is then transferred to the inner mitochondrial membrane to continue cardiolipin synthesis. Fourth, magnesium-dependent phosphatidate cytidylyltransferase catalyzes the conversion of PA into CDP-diacylglycerol. Fifth, CDP-diacylglycerol--glycerol-3-phosphate 3-phosphatidyltransferase synthesizes phosphatidylglycerophosphate (PGP). Sixth, phosphatidylglycerophosphatase and protein-tyrosine phosphatase dephosphorylates PGP to form phosphatidylglycerol (PG). Last, cardiolipin synthase catalyzes the synthesis of cardiolipin by transferring a phosphatidyl group from a second CDP-diacylglycerol to PG. It requires a divalent metal cation cofactor.

References:
PMID 3027100, PMID 3755721, PMID 3015943, PMID 1721057, PMID 16682971, PMID 16141072